Reactions with no subsystem in an organism or community that the file does not name (part 160 of 167)
Subsystem of consensus_com (YunliEricHsieh/IMIC), a genome-scale metabolic model of an organism or community that the file does not name. It holds 47517 reactions and 12005 genes.

- H2O + MNXM1093069 => 2 MNXM29 + MNXM37 in the cytosol_9. MNXR154650_c9, encoded by HLX52_10970.
- H2O + MNXM1094117 => MNXM29 + MNXM741173 + MNXM737787 in the cytosol_9. MNXR154651_c9, encoded by HLX52_10970.
- H2O + MNXM1092541 => MNXM1105732 + MNXM1107769 in the cytosol_9. MNXR154660_c9, encoded by HLX52_05435.
- H2O + MNXM1092542 => MNXM1105732 + MNXM1106762 in the cytosol_9. MNXR154661_c9, encoded by HLX52_05435.
- H2O + MNXM1092543 => MNXM1105732 + MNXM142 in the cytosol_9. MNXR154662_c9, encoded by HLX52_05435.
- H2O + MNXM1092544 => MNXM1105732 + MNXM741553 in the cytosol_9. MNXR154663_c9, encoded by HLX52_05435.
- H2O + MNXM1093067 => MNXM29 + MNXM37 in the cytosol_9. MNXR154664_c9, encoded by HLX52_05435.
- H2O + MNXM1093068 => MNXM29 + MNXM741173 in the cytosol_9. MNXR154665_c9, encoded by HLX52_05435.
- H2O + MNXM1093070 => MNXM29 + MNXM738804 in the cytosol_9. MNXR154666_c9, encoded by HLX52_05435.
- H2O + MNXM1093071 => MNXM29 + MNXM737787 in the cytosol_9. MNXR154667_c9, encoded by HLX52_05435.
- H2O + MNXM1093180 => MNXM29 + MNXM1107769 in the cytosol_9. MNXR154668_c9, encoded by HLX52_05435.
- H2O + MNXM1093181 => 2 MNXM1107769 in the cytosol_9. MNXR154669_c9, encoded by HLX52_05435.
- H2O + MNXM739962 => MNXM114 + MNXM29 in the cytosol_9. MNXR152982_c9, encoded by HLX52_05435 or HLX52_07580 or HLX52_10270 or HLX52_11690.
- H+ + L-Arginine => CO2 + Agmatine in the extracellular space. MNXR95940_e9, encoded by HLX52_00175.
- H2O + MNXM733261 => MNXM1 + MNXM1170 in the cytosol_9. MNXR151645_c9, no gene assigned.
- L-Asparagine + H2O => L-Aspartate + Ammonium in the extracellular space. MNXR192440_e9, encoded by HLX52_14145.
- 2 Hydrogen peroxide => O2 + 2 H2O in the extracellular space. MNXR96455_e9, encoded by HLX52_11175.
- H2O + MNXM1547 => MNXM1 + MNXM90 + MNXM58 in the cytosol_9. MNXR96704_c9, no gene assigned.
- H2O + MNXM726813 => MNXM1105935 + MNXM1105999 in the cytosol_9. MNXR190194_c9, no gene assigned.
- H2O + MNXM725918 => MNXM1105810 + MNXM1105858 in the cytosol_9. MNXR153570_c9, no gene assigned.
- H2O + MNXM2527 => MNXM9 + MNXM89612 in the cytosol_9. MNXR99852_c9, encoded by HLX52_11215.
- L-Glutamine + H2O => Ammonium + L-Glutamate in the extracellular space. MNXR100030_e9, encoded by HLX52_14145.
- H2O + MNXM727715 => 2 MNXM29 in the cytosol_9. MNXR100345_c9, encoded by HLX52_05435.
- H2O + MNXM739788 => MNXM29 + MNXM741664 in the cytosol_9. MNXR152180_c9, encoded by HLX52_05435.
- H2O + MNXM367 => MNXM1 + MNXM66 + MNXM90 in the cytosol_9. MNXR100410_c9, encoded by HLX52_10670 or HLX52_12140.
- H2O + MNXM367 => H+ + Glycerol 3-phosphate + Choline in the extracellular space. MNXR100410_e9, encoded by HLX52_12140.
- H2O + MNXM741693 => MNXM1 + MNXM737787 + MNXM66 in the cytosol_9. MNXR145117_c9, encoded by HLX52_10670 or HLX52_12140.
- H2O + MNXM741693 => H+ + Glycerol 3-phosphate + L-Serine in the extracellular space. MNXR145117_e9, encoded by HLX52_12140.
- H2O + MNXM1517 => MNXM1 + MNXM66 + MNXM1105941 in the cytosol_9. MNXR189644_c9, encoded by HLX52_10670 or HLX52_12140.
- H2O + MNXM1517 => H+ + Myo-Inositol + Glycerol 3-phosphate in the extracellular space. MNXR189644_e9, encoded by HLX52_10670.
- Reduced glutathione + H2O => Cys Gly + L-Glutamate in the extracellular space. MNXR100136_e9, encoded by HLX52_07100.
- H2O + MNXM4026 => MNXM741173 + MNXM1105732 in the cytosol_9. MNXR101011_c9, encoded by HLX52_05435.
- H2O + MNXM5461 => 2 MNXM1 + MNXM402 + MNXM66 in the cytosol_9. MNXR101162_c9, encoded by HLX52_12750.
- H2O + MNXM5490 => 2 MNXM1 + MNXM1107981 + MNXM66 in the cytosol_9. MNXR101164_c9, encoded by HLX52_12750.
- H2O + MNXM34808 => MNXM1 + MNXM402 + MNXM1106082 in the cytosol_9. MNXR101183_c9, encoded by HLX52_12750.
- H2O + MNXM1106082 => MNXM1 + MNXM66 + MNXM218 in the cytosol_9. MNXR145114_c9, encoded by HLX52_10670 or HLX52_12140.
- H2O + MNXM3447 => MNXM1 + MNXM1107981 + MNXM1106082 in the cytosol_9. MNXR101185_c9, encoded by HLX52_12750.
- H2O + MNXM3448 => MNXM1 + MNXM1107900 + MNXM1106082 in the cytosol_9. MNXR101187_c9, encoded by HLX52_12750.
- H2O + MNXM3450 => MNXM1 + MNXM402 + MNXM1106891 in the cytosol_9. MNXR101190_c9, encoded by HLX52_12750.
- H2O + MNXM3452 => MNXM1 + MNXM1107981 + MNXM1106891 in the cytosol_9. MNXR101192_c9, encoded by HLX52_12750.
- H2O + MNXM3453 => MNXM1 + MNXM1107900 + MNXM1106891 in the cytosol_9. MNXR101194_c9, encoded by HLX52_12750.
- H2O + MNXM734566 => MNXM732052 + MNXM1105857 in the cytosol_9. MNXR145536_c9, no gene assigned.
- Two linked disacharide pentapeptide murein units (uncrosslinked, middle of chain) => D-Alanine + Two disacharide linked murein units, pentapeptide crosslinked tetrapeptide (A2pm->D-ala) (middle of chain) in the extracellular space. MNXR145560_e9, encoded by HLX52_01750 or HLX52_05880 or HLX52_10280 or HLX52_12920 or (HLX52_01750 and HLX52_05880 and HLX52_10280) or (HLX52_01750 and HLX52_05880 and HLX52_12920).
- Two linked disacharide pentapeptide murein units (uncrosslinked, middle of chain) => D-Alanyl-D-alanine + Two disacharide linked murein units, pentapeptide corsslinked tripeptide (A2pm->A2pm) (middle of chain) in the extracellular space. MNXR152188_e9, encoded by HLX52_10280 or HLX52_12920.
- Three linked disacharide pentapeptide murein units (uncrosslinked, middle of chain) => 2 D-Alanine + Three disacharide linked murein units (pentapeptide crosslinked tetrapeptide (A2pm->D-ala) tetrapeptide corsslinked tetrapeptide (A2pm->D-ala)) (middle of chain) in the extracellular space. MNXR152190_e9, encoded by HLX52_01750 or HLX52_05880 or HLX52_10280 or HLX52_12920 or (HLX52_01750 and HLX52_05880 and HLX52_10280) or (HLX52_01750 and HLX52_05880 and HLX52_12920).
- Two linked disacharide pentapeptide murein units (uncrosslinked, middle of chain) + H2O => D-Alanine + Two linked disacharide pentapeptide and tetrapeptide murein units (uncrosslinked, middle of chain) in the extracellular space. MNXR145562_e9, encoded by HLX52_05860.
- O2 + H2O + MNXM660 => Ammonium + Hydrogen peroxide + MNXM473 in the extracellular space. MNXR102461_e9, no gene assigned.
- H2O + MNXM2074 => MNXM9 + MNXM222 in the cytosol_9. MNXR102543_c9, encoded by HLX52_13985 or HLX52_14060.
- Phosphatidylglycerophosphate (didodecanoyl, n-C12:0) + H2O => Phosphatidylglycerol (didodecanoyl, n-C12:0) + Phosphate in the extracellular space. MNXR102560_e9, encoded by HLX52_10760.
- Phosphatidylglycerophosphate (ditetradecanoyl, n-C14:0) + H2O => Phosphatidylglycerol (ditetradecanoyl, n-C14:0) + Phosphate in the extracellular space. MNXR102561_e9, encoded by HLX52_10760.
- Phosphatidylglycerophosphate (ditetradec-7-enoyl, n-C14:1) + H2O => Phosphatidylglycerol (ditetradec-7-enoyl, n-C14:1) + Phosphate in the extracellular space. MNXR102562_e9, encoded by HLX52_10760.
- Phosphatidylglycerophosphate (dihexadecanoyl, n-C16:0) + H2O => Phosphatidylglycerol (dihexadecanoyl, n-C16:0) + Phosphate in the extracellular space. MNXR145980_e9, encoded by HLX52_10760.
- Phosphatidylglycerophosphate (dihexadec-9-enoyl, n-C16:1) + H2O => Phosphatidylglycerol (dihexadec-9-enoyl, n-C16:1) + Phosphate in the extracellular space. MNXR145982_e9, encoded by HLX52_10760.
- Phosphatidylglycerophosphate (dioctadecanoyl, n-C18:0) + H2O => Phosphatidylglycerol (dioctadecanoyl, n-C18:0) + Phosphate in the extracellular space. MNXR145984_e9, encoded by HLX52_10760.
- Phosphatidylglycerophosphate (dioctadec-11-enoyl, n-C18:1) + H2O => Phosphatidylglycerol (dioctadec-11-enoyl, n-C18:1) + Phosphate in the extracellular space. MNXR102567_e9, encoded by HLX52_10760.
- Phosphatidylethanolamine (didodecanoyl, n-C12:0) + H2O => H+ + Dodecanoate (n-C12:0) + MNXM34808 in the extracellular space. MNXR102974_e9, encoded by HLX52_09020 or HLX52_13120.
- Phosphatidylethanolamine (ditetradecanoyl, n-C14:0) + H2O => H+ + Tetradecanoate (n-C14:0) + 2-Acyl-sn-glycero-3-phosphoethanolamine (n-C14:0) in the extracellular space. MNXR102975_e9, encoded by HLX52_09020 or HLX52_13120.
- Phosphatidylethanolamine (ditetradec-7-enoyl, n-C14:1) + H2O => H+ + Tetradecenoate (n-C14:1) + MNXM3447 in the extracellular space. MNXR102976_e9, encoded by HLX52_09020 or HLX52_13120.
- Phosphatidylethanolamine (dihexadecanoyl, n-C16:0) + H2O => H+ + Hexadecanoate (n-C16:0) + 2-Acyl-sn-glycero-3-phosphoethanolamine (n-C16:0) in the extracellular space. MNXR102977_e9, encoded by HLX52_09020 or HLX52_13120.
- Phosphatidylethanolamine (dihexadec-9enoyl, n-C16:1) + H2O => H+ + Hexadecenoate (n-C16:1) + 2-Acyl-sn-glycero-3-phosphoethanolamine (n-C16:1) in the extracellular space. MNXR102978_e9, encoded by HLX52_09020 or HLX52_13120.
- Phosphatidylethanolamine (dioctadecanoyl, n-C18:0) + H2O => H+ + Octadecanoate (n-C18:0) + 2-Acyl-sn-glycero-3-phosphoethanolamine (n-C18:0) in the extracellular space. MNXR146078_e9, encoded by HLX52_09020 or HLX52_13120.
- Phosphatidylethanolamine (dioctadec-11-enoyl, n-C18:1) + H2O => H+ + 2-Acyl-sn-glycero-3-phosphoethanolamine (n-C18:1) + Vaccenic acid in the extracellular space. MNXR162267_e9, no gene assigned.
- Phosphatidylethanolamine (dioctadec-11-enoyl, n-C18:1) + H2O => H+ + Octadecenoate (n-C18:1) + 2-Acyl-sn-glycero-3-phosphoethanolamine (n-C18:1) in the extracellular space. MNXR102980_e9, encoded by HLX52_09020 or HLX52_13120.
- Phosphatidylethanolamine (didodecanoyl, n-C12:0) + H2O => H+ + 1-Acyl-sn-glycero-3-phosphoethanolamine (n-C12:0) + Dodecanoate (n-C12:0) in the extracellular space. MNXR102996_e9, encoded by HLX52_09020 or HLX52_13120.
- Phosphatidylethanolamine (ditetradec-7-enoyl, n-C14:1) + H2O => H+ + Tetradecenoate (n-C14:1) + 1-Acyl-sn-glycero-3-phosphoethanolamine (n-C14:1) in the extracellular space. MNXR102998_e9, encoded by HLX52_09020 or HLX52_13120.
- Phosphatidylethanolamine (dihexadec-9enoyl, n-C16:1) + H2O => H+ + Hexadecenoate (n-C16:1) + 1-Acyl-sn-glycero-3-phosphoethanolamine (n-C16:1) in the extracellular space. MNXR103000_e9, encoded by HLX52_09020 or HLX52_13120.
- H2O + MNXM1104119 => MNXM1105760 + MNXM733066 in the cytosol_9. MNXR188834_c9, no gene assigned.
- Trehalose + H2O => 2 D-Glucose in the extracellular space. MNXR192384_e9, no gene assigned.
- Undecaprenyl diphosphate + H2O => H+ + Undecaprenyl phosphate + Phosphate in the extracellular space. MNXR146667_e9, encoded by HLX52_08185.
- H2O + MNXM1106005 => 2 MNXM1105935 in the cytosol_9. MNXR190172_c9, encoded by HLX52_06095.
- H2O + MNXM733142 => MNXM1 + MNXM1105732 + MNXM188 in the cytosol_9. MNXR100946_c9, encoded by HLX52_10590.
- H2O + MNXM2063 => MNXM9 + MNXM1105941 in the cytosol_9. MNXR189729_c9, encoded by HLX52_11215.
- H2O + MNXM1137716 => MNXM9 + MNXM1105941 in the cytosol_9. MNXR195409_c9, encoded by HLX52_11215.
- H2O + MNXM892 => 2 MNXM1 + MNXM9 + MNXM727604 in the cytosol_9. MNXR126095_c9, no gene assigned.
- H2O + MNXM1819 => MNXM729302 + MNXM331 in the cytosol_9. MNXR107063_c9, encoded by HLX52_02145 and HLX52_13660.
- MNXM601 + MNXM736788 => MNXM736874 + MNXM765 in the cytosol_9. MNXR146198_c9, encoded by HLX52_06725.
- H2O + MNXM728564 => MNXM1 + MNXM1105732 + MNXM734792 in the cytosol_9. MNXR100656_c9, encoded by HLX52_10590.
- 4 MNXM735438 + 2 MNXM734792 => 2 MNXM1 + 2 MNXM732620 + 2 MNXM1107908 + MNXM7176 in the cytosol_9. MNXR191237_c9, encoded by HLX52_03410 or HLX52_08065.
- H2O + MNXM4752 => MNXM9 + MNXM694 in the cytosol_9. MNXR103265_c9, encoded by HLX52_13855.
- H2O + MNXM3867 => MNXM9 + MNXM526 in the cytosol_9. MNXR105353_c9, encoded by HLX52_06935 or HLX52_11380 or HLX52_14150.
- 2 H2O + MNXM1746 => MNXM729302 + MNXM383 in the cytosol_9. MNXR102070_c9, encoded by HLX52_01560.
- H2O + MNXM1104129 => MNXM1105934 + MNXM732114 in the cytosol_9. MNXR148201_c9, encoded by HLX52_06095.
- H2O + MNXM727853 => MNXM1 + MNXM1105732 + MNXM2265 in the cytosol_9. MNXR108539_c9, encoded by HLX52_10590.
- H2O + MNXM1104521 => MNXM1105934 + MNXM729462 in the cytosol_9. MNXR148588_c9, encoded by HLX52_06095.
- 2 H2O + MNXM4430 => MNXM729302 + MNXM728199 in the cytosol_9. MNXR109509_c9, encoded by HLX52_12505.
- MNXM1107905 => MNXM13 + MNXM1106156 in the cytosol_9. MNXR191991_c9, encoded by HLX52_03245.
- 2 H2O + MNXM3919 => MNXM729302 + MNXM217 in the cytosol_9. MNXR109703_c9, encoded by HLX52_01560.
- H2O + MNXM1103529 => MNXM9 + MNXM733692 in the cytosol_9. MNXR188830_c9, no gene assigned.
- H2O + MNXM1104091 => MNXM1 + MNXM9 + MNXM1107914 in the cytosol_9. MNXR104282_c9, no gene assigned.
- H2O + MNXM741442 => MNXM1 + MNXM9 + MNXM1105911 in the cytosol_9. MNXR192623_c9, no gene assigned.
- H2O + MNXM737914 => MNXM1 + MNXM9 + MNXM730849 in the cytosol_9. MNXR149859_c9, encoded by HLX52_06935.
- H2O + MNXM7311 => 2 MNXM95327 in the cytosol_9. MNXR106363_c9, encoded by HLX52_01985 or HLX52_02760.
- H2O + MNXM725992 => MNXM1 + MNXM66 + MNXM738571 in the cytosol_9. MNXR147492_c9, encoded by HLX52_04425.
- H2O + MNXM730340 => MNXM1 + MNXM1137717 + MNXM738571 in the cytosol_9. MNXR148101_c9, encoded by HLX52_04425.
- H2O + MNXM734337 => MNXM741173 + MNXM726751 in the cytosol_9. MNXR135277_c9, encoded by HLX52_06985.
- H2O + MNXM97270 => MNXM490899 + MNXM728358 in the cytosol_9. MNXR148549_c9, encoded by HLX52_09435.
- H2O + MNXM32703 => MNXM1 + MNXM9 + MNXM741340 in the cytosol_9. MNXR108700_c9, no gene assigned.
- H2O + MNXM727115 => MNXM1105934 + MNXM737637 in the cytosol_9. MNXR148823_c9, encoded by HLX52_06095.
- H2O + MNXM147018 => MNXM9 + MNXM1105941 in the cytosol_9. MNXR149878_c9, encoded by HLX52_11215.
- H2O + MNXM728258 => MNXM187 + MNXM730376 in the cytosol_9. MNXR149900_c9, encoded by HLX52_04425.
- H2O + MNXM741695 => MNXM1 + MNXM737787 + MNXM66 in the cytosol_9. MNXR145118_c9, encoded by HLX52_10670.
- MNXM83848 => MNXM1 + MNXM1104173 in the cytosol_9. MNXR135998_c9, encoded by HLX52_04130 or HLX52_05670.
- H2O + MNXM162484 => MNXM1 + MNXM236 + MNXM740696 in the cytosol_9. MNXR136038_c9, no gene assigned.
- H2O + MNXM1103962 => 2 MNXM1 + MNXM727276 + MNXM2976 in the cytosol_9. MNXR188754_c9, no gene assigned.
- H2O + MNXM741812 => 2 MNXM1 + MNXM727276 + MNXM1108303 in the cytosol_9. MNXR153479_c9, no gene assigned.
- H2O + MNXM1105681 => 2 MNXM1 + MNXM727276 + MNXM727959 in the cytosol_9. MNXR191312_c9, no gene assigned.
- H2O + MNXM1104071 => 2 MNXM1 + MNXM727276 + MNXM3995 in the cytosol_9. MNXR190990_c9, no gene assigned.
- H2O + MNXM1104037 => 2 MNXM1 + MNXM727276 + MNXM5607 in the cytosol_9. MNXR189199_c9, no gene assigned.
- H2O + MNXM1104493 => 2 MNXM1 + MNXM727276 + MNXM1107770 in the cytosol_9. MNXR146771_c9, no gene assigned.
- H2O + MNXM6129 => MNXM1 + MNXM11 + MNXM3196 in the cytosol_9. MNXR111800_c9, encoded by HLX52_01985 or HLX52_02760.
- H2O + MNXM40494 => MNXM1108206 + MNXM1105732 in the cytosol_9. MNXR123344_c9, encoded by HLX52_07580.
- H2O + MNXM55287 => MNXM29 + MNXM738804 in the cytosol_9. MNXR123343_c9, encoded by HLX52_07580.
- H2O + MNXM731366 => MNXM29 + MNXM1108206 in the cytosol_9. MNXR140947_c9, encoded by HLX52_07580.
- H2O + MNXM40495 => MNXM37 + MNXM1105732 in the cytosol_9. MNXR123345_c9, encoded by HLX52_07580.
- H2O + MNXM15783 => MNXM29 + MNXM1105732 in the cytosol_9. MNXR123346_c9, encoded by HLX52_07580.
- H2O + MNXM40496 => MNXM1105732 + MNXM1107769 in the cytosol_9. MNXR123347_c9, encoded by HLX52_07580.
- H2O + MNXM729872 => MNXM1105732 + MNXM1106761 in the cytosol_9. MNXR123348_c9, encoded by HLX52_07580.
- H2O + MNXM55276 => MNXM29 + MNXM37 in the cytosol_9. MNXR123351_c9, encoded by HLX52_07580.
- 2 H2O + 4 MNXM730661 => MNXM735438 + 4 MNXM731896 in the cytosol_9. MNXR146842_c9, encoded by HLX52_00375.
- H2O + MNXM735438 + MNXM7300 => MNXM729302 + MNXM732620 + MNXM3565 in the cytosol_9. MNXR97217_c9, encoded by HLX52_00680 or HLX52_02855 or HLX52_03580 or HLX52_03805 or HLX52_03920 or HLX52_04135 or HLX52_05385 or HLX52_06320 or HLX52_07050 or HLX52_07125 or HLX52_07440 or HLX52_07845 or HLX52_08030 or HLX52_08120 or HLX52_08200 or HLX52_08665 or HLX52_09825 or HLX52_09930 or HLX52_09935 or HLX52_10280 or HLX52_11230 or HLX52_11435 or HLX52_11475 or HLX52_11580 or HLX52_12920 and HLX52_04330 or HLX52_10350 and HLX52_05885 or HLX52_14055 and HLX52_08530 and HLX52_13660 and HLX52_13670 or HLX52_07915.
- H2O + MNXM735438 + MNXM146538 => MNXM732620 + MNXM3565 + MNXM796 in the cytosol_9. MNXR111897_c9, encoded by HLX52_00680 or HLX52_02855 or HLX52_03580 or HLX52_03805 or HLX52_03920 or HLX52_04135 or HLX52_05385 or HLX52_06320 or HLX52_07050 or HLX52_07125 or HLX52_07440 or HLX52_07845 or HLX52_08030 or HLX52_08120 or HLX52_08200 or HLX52_08665 or HLX52_09825 or HLX52_09930 or HLX52_09935 or HLX52_10280 or HLX52_11230 or HLX52_11435 or HLX52_11475 or HLX52_11580 or HLX52_12920 and HLX52_04330 or HLX52_10350 and HLX52_05885 or HLX52_14055 and HLX52_08530 and HLX52_13660 and HLX52_13670 or HLX52_07915.
- H2O + MNXM735438 + MNXM5122 => MNXM732620 + MNXM255 + MNXM3565 in the cytosol_9. MNXR111898_c9, encoded by HLX52_00680 or HLX52_02855 or HLX52_03580 or HLX52_03805 or HLX52_03920 or HLX52_04135 or HLX52_05385 or HLX52_06320 or HLX52_07050 or HLX52_07125 or HLX52_07440 or HLX52_07845 or HLX52_08030 or HLX52_08120 or HLX52_08200 or HLX52_08665 or HLX52_09825 or HLX52_09930 or HLX52_09935 or HLX52_10280 or HLX52_11230 or HLX52_11435 or HLX52_11475 or HLX52_11580 or HLX52_12920 and HLX52_04330 or HLX52_10350 and HLX52_05885 or HLX52_14055 and HLX52_08530 and HLX52_13660 and HLX52_13670 or HLX52_07915.
- H2O + MNXM1106005 => 2 MNXM2138 in the cytosol_9. MNXR173074_c9, encoded by HLX52_06095.
- H2O + MNXM1104129 => MNXM732114 + MNXM2543 in the cytosol_9. MNXR173336_c9, encoded by HLX52_06095.
- H2O + MNXM1104521 => MNXM729462 + MNXM2543 in the cytosol_9. MNXR169131_c9, encoded by HLX52_06095.
- H2O + MNXM727115 => MNXM737637 + MNXM2543 in the cytosol_9. MNXR173393_c9, encoded by HLX52_06095.
- MNXM736788 + MNXM496895 => MNXM736874 + MNXM4100 in the cytosol_9. MNXR173680_c9, encoded by HLX52_06725.
- H2O + MNXM5039 => MNXM9 + MNXM1104545 in the cytosol_9. MNXR116282_c9, encoded by HLX52_09085.
- H2O + MNXM19501 => MNXM1 + MNXM9 + MNXM1105941 in the cytosol_9. MNXR116605_c9, encoded by HLX52_11215.
- H2O + MNXM6056 => MNXM9 + MNXM1105941 in the cytosol_9. MNXR116606_c9, encoded by HLX52_11215.
- H2O + MNXM11529 => MNXM9 + MNXM1108092 in the cytosol_9. MNXR122463_c9, encoded by HLX52_06935 or HLX52_11380 or HLX52_14150.
- H2O + MNXM799 => MNXM23 + MNXM1107703 in the cytosol_9. MNXR191965_c9, encoded by HLX52_04015.
- MNXM1805 => MNXM13 + MNXM114184 in the cytosol_9. MNXR110387_c9, no gene assigned.
- MNXM916 => MNXM1 + H2O + MNXM911 in the cytosol_9. MNXR95853_c9, no gene assigned.
- MNXM1873 => MNXM1 + H2O + MNXM480 in the cytosol_9. MNXR108820_c9, no gene assigned.
- H2O + MNXM83848 => 2 MNXM1 + MNXM727276 + MNXM83847 in the cytosol_9. MNXR135801_c9, encoded by HLX52_08670.
- H2O + MNXM146502 => MNXM1 + MNXM1106891 + MNXM83847 in the cytosol_9. MNXR135887_c9, encoded by HLX52_12750.
- H2O + MNXM1137 => MNXM1 + MNXM13 + MNXM114184 in the cytosol_9. MNXR110012_c9, no gene assigned.
- H2O + MNXM1106687 => MNXM1 + MNXM1101474 + MNXM1104823 in the cytosol_9. MNXR106766_c9, encoded by HLX52_07110.
- H2O + MNXM146497 => MNXM1 + MNXM734941 + MNXM83847 in the cytosol_9. MNXR135882_c9, encoded by HLX52_12750.
- MNXM728213 => H2O + MNXM555 in the cytosol_9. MNXR146201_c9, no gene assigned.
- H2O + MNXM5490 => 2 MNXM1 + MNXM66 + MNXM83847 in the cytosol_9. MNXR135863_c9, encoded by HLX52_12750.
- H2O + MNXM1137 => MNXM1 + MNXM13 + MNXM738834 in the cytosol_9. MNXR134600_c9, no gene assigned.
- H2O + MNXM738834 => MNXM1 + MNXM584 in the cytosol_9. MNXR95769_c9, encoded by HLX52_00650.
- H2O + MNXM728642 => 2 MNXM1 + MNXM1105858 + MNXM1137670 in the cytosol_11. MNXR154116_c11, encoded by HRD57_07465 or HRD57_09420.
- MNXM733515 => MNXM1093344 in the cytosol_11. MNXR95153_c11, encoded by HRD57_04235.
- H2O + MNXM2806 => MNXM1105858 + MNXM376 in the cytosol_11. MNXR190490_c11, encoded by HRD57_04320 or HRD57_08795 or HRD57_09600.
- H2O + MNXM2806 => MNXM376 + MNXM1105856 in the cytosol_11. MNXR109344_c11, encoded by HRD57_08795.
- H2O + MNXM739017 => MNXM59271 + MNXM3060 in the cytosol_11. MNXR152897_c11, no gene assigned.
- H2O + MNXM3060 => MNXM1105935 + MNXM90585 in the cytosol_11. MNXR190619_c11, encoded by HRD57_10600.
- MNXM90585 + MNXM1107672 => H2O + MNXM734073 in the cytosol_11. MNXR152962_c11_r, encoded by HLV32_RS00900.
- H2O + MNXM734073 => MNXM90585 + MNXM1107672 in the cytosol_11. MNXR152962_c11, encoded by HLV32_RS00900.
- MNXM3060 + MNXM1107672 => H2O + MNXM63489 in the cytosol_11. MNXR192675_c11_r, encoded by HLV32_RS00900.
- H2O + MNXM63489 => MNXM1105935 + MNXM734072 in the cytosol_11. MNXR152895_c11, encoded by HRD57_10600.
- H2O + MNXM734072 => MNXM1107671 + MNXM90585 in the cytosol_11. MNXR152961_c11, no gene assigned.
- H2O + MNXM1107671 => MNXM3630 + MNXM529 in the cytosol_11. MNXR191128_c11, no gene assigned.
- MNXM3630 => MNXM4026 in the cytosol_11. MNXR95690_c11, no gene assigned.
- H2O + MNXM4026 => MNXM741173 + MNXM1105732 in the cytosol_11. MNXR101011_c11, no gene assigned.
- MNXM4026 => MNXM3630 in the cytosol_11. MNXR95690_c11_r, no gene assigned.
- MNXM59271 + MNXM90585 => H2O + MNXM737949 in the cytosol_11. MNXR152964_c11_r, encoded by HLV32_RS00900.
- H2O + MNXM737949 => MNXM59271 + MNXM90585 in the cytosol_11. MNXR152964_c11, encoded by HLV32_RS00900.
- H2O + MNXM59271 => MNXM1105731 + MNXM1107671 in the cytosol_11. MNXR192670_c11, encoded by HRD57_07210.
- H2O + MNXM63489 => MNXM3060 + MNXM1107672 in the cytosol_11. MNXR192675_c11, encoded by HLV32_RS00900.
- H2O + MNXM739017 => MNXM1105731 + MNXM63489 in the cytosol_11. MNXR152899_c11, encoded by HRD57_07210.
- H2O + MNXM739017 => MNXM1105935 + MNXM737948 in the cytosol_11. MNXR152901_c11, encoded by HRD57_10600.
- H2O + MNXM737948 => MNXM1105731 + MNXM734072 in the cytosol_11. MNXR152965_c11, encoded by HRD57_07210.
- H2O + MNXM4428 => MNXM729302 + MNXM26 in the cytosol_11. MNXR95815_c11, encoded by HRD57_05080.
- H2O + MNXM8670 => MNXM1 + MNXM29 + MNXM114 in the cytosol_11. MNXR137142_c11, encoded by HRD57_02725.
- H2O + MNXM1094047 => MNXM741173 + MNXM114 + MNXM1107769 in the cytosol_11. MNXR154648_c11, encoded by HRD57_02725.
- H2O + MNXM1093318 => MNXM741173 + MNXM29 + MNXM1106164 in the cytosol_11. MNXR154649_c11, encoded by HRD57_02725.
- H2O + MNXM1093069 => 2 MNXM29 + MNXM37 in the cytosol_11. MNXR154650_c11, encoded by HRD57_02725.
- H2O + MNXM1094117 => MNXM741173 + MNXM29 + MNXM737787 in the cytosol_11. MNXR154651_c11, encoded by HRD57_02725.
- H2O + MNXM733261 => MNXM1 + MNXM1170 in the cytosol_11. MNXR151645_c11, no gene assigned.
- H2O + MNXM1107797 => MNXM1105858 + MNXM1137670 in the cytosol_11. MNXR151156_c11, encoded by HRD57_04320 or HRD57_08795 or HRD57_09600 or HRD57_04995.
- H2O + MNXM730508 => D-Glucose + Methanol in the extracellular space. MNXR152136_e11, encoded by HRD57_01945.
- H2O + MNXM10816 => D-Glucose + Methanol in the extracellular space. MNXR96248_e11, encoded by HRD57_01945.
- H2O + MNXM1547 => MNXM1 + MNXM90 + MNXM58 in the cytosol_11. MNXR96704_c11, no gene assigned.
- MNXM11903 => MNXM1 + MNXM8372 + MNXM726712 in the cytosol_11. MNXR96799_c11, encoded by HRD57_01820.
- Thiosulfate + Hydrogen cyanide => H+ + Thiocyanate + Sulfite in the extracellular space. MNXR151670_e11, encoded by HRD57_01765.
- H2O + MNXM2290 => MNXM1 + MNXM1107981 + MNXM727276 in the cytosol_11. MNXR99130_c11, no gene assigned.
- H2O + MNXM1106135 => MNXM1 + MNXM1107900 + MNXM727276 in the cytosol_11. MNXR151192_c11, encoded by HRD57_08245.
- H2O + MNXM725918 => MNXM1105858 + MNXM1105810 in the cytosol_11. MNXR153570_c11, encoded by HRD57_10885 or HRD57_04815.
- H2O + MNXM1231 => MNXM729302 + MNXM39 in the cytosol_11. MNXR99615_c11, encoded by HRD57_09960.
- MNXM1734 => H2O + MNXM1627 in the cytosol_11. MNXR99957_c11, no gene assigned.
- MNXM738130 => MNXM8348 in the cytosol_11. MNXR145021_c11, no gene assigned.
- H2O + MNXM1106082 => MNXM1 + MNXM218 + MNXM66 in the cytosol_11. MNXR145114_c11, encoded by HRD57_03730 or HRD57_07850.
- Lactose + H2O => D-Galactose + D-Glucose in the extracellular space. MNXR145403_e11, no gene assigned.
- H2O + MNXM734566 => MNXM732052 + MNXM1105857 in the cytosol_11. MNXR145536_c11, encoded by HRD57_04605.
- Two linked disacharide pentapeptide murein units (uncrosslinked, middle of chain) => D-Alanine + Two disacharide linked murein units, pentapeptide crosslinked tetrapeptide (A2pm->D-ala) (middle of chain) in the extracellular space. MNXR145560_e11, no gene assigned.
- Two linked disacharide pentapeptide murein units (uncrosslinked, middle of chain) => D-Alanyl-D-alanine + Two disacharide linked murein units, pentapeptide corsslinked tripeptide (A2pm->A2pm) (middle of chain) in the extracellular space. MNXR152188_e11, no gene assigned.
- Three linked disacharide pentapeptide murein units (uncrosslinked, middle of chain) => 2 D-Alanine + Three disacharide linked murein units (pentapeptide crosslinked tetrapeptide (A2pm->D-ala) tetrapeptide corsslinked tetrapeptide (A2pm->D-ala)) (middle of chain) in the extracellular space. MNXR152190_e11, no gene assigned.
- Two linked disacharide pentapeptide murein units (uncrosslinked, middle of chain) + H2O => D-Alanine + Two linked disacharide pentapeptide and tetrapeptide murein units (uncrosslinked, middle of chain) in the extracellular space. MNXR145562_e11, encoded by HRD57_00180 or HRD57_07325.
- 2 H2O + MNXM737241 => 2 MNXM1137670 in the cytosol_11. MNXR145628_c11, encoded by HRD57_04795.
- H2O + MNXM2074 => MNXM9 + MNXM222 in the cytosol_11. MNXR102543_c11, encoded by HRD57_03310 or HRD57_06065 or HRD57_09075.
- Phosphatidylglycerophosphate (didodecanoyl, n-C12:0) + H2O => Phosphatidylglycerol (didodecanoyl, n-C12:0) + Phosphate in the extracellular space. MNXR102560_e11, no gene assigned.
- Phosphatidylglycerophosphate (ditetradecanoyl, n-C14:0) + H2O => Phosphatidylglycerol (ditetradecanoyl, n-C14:0) + Phosphate in the extracellular space. MNXR102561_e11, no gene assigned.
- Phosphatidylglycerophosphate (ditetradec-7-enoyl, n-C14:1) + H2O => Phosphatidylglycerol (ditetradec-7-enoyl, n-C14:1) + Phosphate in the extracellular space. MNXR102562_e11, no gene assigned.
- Phosphatidylglycerophosphate (dihexadecanoyl, n-C16:0) + H2O => Phosphatidylglycerol (dihexadecanoyl, n-C16:0) + Phosphate in the extracellular space. MNXR145980_e11, no gene assigned.
- Phosphatidylglycerophosphate (dihexadec-9-enoyl, n-C16:1) + H2O => Phosphatidylglycerol (dihexadec-9-enoyl, n-C16:1) + Phosphate in the extracellular space. MNXR145982_e11, no gene assigned.
- Phosphatidylglycerophosphate (dioctadecanoyl, n-C18:0) + H2O => Phosphatidylglycerol (dioctadecanoyl, n-C18:0) + Phosphate in the extracellular space. MNXR145984_e11, no gene assigned.
- Phosphatidylglycerophosphate (dioctadec-11-enoyl, n-C18:1) + H2O => Phosphatidylglycerol (dioctadec-11-enoyl, n-C18:1) + Phosphate in the extracellular space. MNXR102567_e11, no gene assigned.
- Phosphatidylethanolamine (didodecanoyl, n-C12:0) + H2O => H+ + Dodecanoate (n-C12:0) + MNXM34808 in the extracellular space. MNXR102974_e11, no gene assigned.
- Phosphatidylethanolamine (ditetradec-7-enoyl, n-C14:1) + H2O => H+ + Tetradecenoate (n-C14:1) + MNXM3447 in the extracellular space. MNXR102976_e11, no gene assigned.
- Phosphatidylethanolamine (dihexadec-9enoyl, n-C16:1) + H2O => H+ + Hexadecenoate (n-C16:1) + 2-Acyl-sn-glycero-3-phosphoethanolamine (n-C16:1) in the extracellular space. MNXR102978_e11, no gene assigned.
- H2O + MNXM1108339 => Melibiose + D-Fructose in the extracellular space. MNXR143330_e11, encoded by HRD57_04815.
- H2O + MNXM3356 => MNXM1855 + MNXM1105858 in the cytosol_11. MNXR190480_c11, encoded by HRD57_04320 or HRD57_08795 or HRD57_09600.
- Undecaprenyl diphosphate + H2O => H+ + Undecaprenyl phosphate + Phosphate in the extracellular space. MNXR146667_e11, encoded by HRD57_00405.
- H2O + MNXM1103769 => MNXM1108051 + MNXM174 in the cytosol_11. MNXR189024_c11, encoded by HRD57_08045.
- H2O + MNXM726888 => 2 MNXM1105026 in the cytosol_11. MNXR146825_c11, encoded by HRD57_02555 or HRD57_09305 or HRD57_09600 or HRD57_04995.
- H2O + MNXM726888 => 2 MNXM1137670 in the cytosol_11. MNXR151542_c11, encoded by HRD57_02555 or HRD57_09305 or HRD57_09600 or HRD57_04995.
- H2O + MNXM1105770 => MNXM89612 + MNXM1108176 in the cytosol_11. MNXR145004_c11, encoded by HRD57_08500.
- H2O + MNXM729789 => MNXM1105941 + MNXM1108176 in the cytosol_11. MNXR153742_c11, encoded by HRD57_08500.
- H2O + MNXM728399 => MNXM1105842 + MNXM1108176 in the cytosol_11. MNXR153448_c11, encoded by HRD57_08500.
- H2O + MNXM738847 => MNXM736685 + MNXM1108176 in the cytosol_11. MNXR145573_c11, encoded by HRD57_08500.
- H2O + MNXM3867 => MNXM9 + MNXM526 in the cytosol_11. MNXR105353_c11, encoded by HRD57_06195.
- H2O + MNXM1106813 => MNXM1103987 + MNXM1105026 in the cytosol_11. MNXR148076_c11, encoded by HRD57_02555 or HRD57_09305.
- H2O + MNXM729340 => MNXM1108339 + MNXM1108176 in the cytosol_11. MNXR144928_c11, encoded by HRD57_08500.
- H2O + MNXM1108339 => MNXM1108175 + MNXM1104180 in the cytosol_11. MNXR146220_c11, encoded by HRD57_08500.
- H2O + MNXM1104180 => MNXM1137670 + MNXM1105810 in the cytosol_11. MNXR189862_c11, encoded by HRD57_04795 or HRD57_10885 or HRD57_04815.
- H2O + MNXM1104180 => MNXM1137670 + MNXM729613 in the cytosol_11. MNXR146419_c11, encoded by HRD57_04815 or HRD57_04900 or HRD57_04905.
- H2O + MNXM1104180 => MNXM1105026 + MNXM729613 in the cytosol_11. MNXR173117_c11, encoded by HRD57_04900 or HRD57_04905.
- H2O + MNXM1104180 => MNXM1105027 + MNXM729613 in the cytosol_11. MNXR173118_c11, encoded by HRD57_04900 or HRD57_04905.
- H2O + MNXM1104180 => MNXM1105027 + MNXM1105810 in the cytosol_11. MNXR146364_c11, encoded by HRD57_04815.
- H2O + MNXM1108339 => MNXM1105810 + MNXM1103964 in the cytosol_11. MNXR143330_c11, encoded by HRD57_10885 or HRD57_04815.
- H2O + MNXM1103964 => MNXM1137670 + MNXM1108175 in the cytosol_11. MNXR151690_c11, encoded by HRD57_08500.
- H2O + MNXM1108339 => MNXM1104180 + MNXM1108176 in the cytosol_11. MNXR146221_c11, encoded by HRD57_08500.
- H2O + MNXM1108339 => MNXM112 + MNXM1104180 in the cytosol_11. MNXR173158_c11, encoded by HRD57_08500.
- H2O + MNXM1103327 => MNXM1137670 + MNXM1107777 in the cytosol_11. MNXR190732_c11, encoded by HRD57_02555 or HRD57_09305 or HRD57_09600 or HRD57_04995.
- H2O + MNXM3356 => MNXM1855 + MNXM1105856 in the cytosol_11. MNXR109345_c11, encoded by HRD57_02555 or HRD57_09305 or HRD57_04995.
- H2O + MNXM41030 => MNXM1108176 + MNXM1103965 in the cytosol_11. MNXR145714_c11, encoded by HRD57_08500.
- H2O + MNXM1103965 => MNXM1137670 + MNXM1108176 in the cytosol_11. MNXR151691_c11, encoded by HRD57_08500.
- H2O + MNXM1103965 => MNXM1108175 + MNXM1105026 in the cytosol_11. MNXR166556_c11, encoded by HRD57_08500.
- H2O + MNXM1103965 => MNXM1108175 + MNXM1105027 in the cytosol_11. MNXR190067_c11, encoded by HRD57_08500.
- H2O + MNXM731053 => MNXM1137670 + MNXM162349 in the cytosol_11. MNXR135237_c11, encoded by HRD57_02555 or HRD57_09305 or HRD57_09600 or HRD57_04995.
- H2O + MNXM7214 => MNXM1137670 + MNXM728224 in the cytosol_11. MNXR149043_c11, encoded by HRD57_02555 or HRD57_09305 or HRD57_09600 or HRD57_04995.
- MNXM5389 => H2O + MNXM5959 in the cytosol_11. MNXR94878_c11, encoded by HRD57_05465.
- MNXM5390 => H2O + MNXM5960 in the cytosol_11. MNXR94880_c11, encoded by HRD57_05465.
- MNXM6556 => H2O + MNXM5961 in the cytosol_11. MNXR94882_c11, encoded by HRD57_05465.
- MNXM735183 => H2O + MNXM728720 in the cytosol_11. MNXR152631_c11, encoded by HRD57_05465.
- MNXM6557 => H2O + MNXM5958 in the cytosol_11. MNXR94884_c11, encoded by HRD57_05465.
- H2O + MNXM726890 => 2 MNXM1105026 in the cytosol_11. MNXR146826_c11, encoded by HRD57_02555 or HRD57_09305 or HRD57_09600 or HRD57_04995.
- H2O + MNXM726889 => 2 MNXM1105027 in the cytosol_11. MNXR173093_c11, encoded by HRD57_02555 or HRD57_09305 or HRD57_09600 or HRD57_04995.
- H2O + MNXM1107797 => MNXM1105856 + MNXM1105026 in the cytosol_11. MNXR173123_c11, encoded by HRD57_02555 or HRD57_09305 or HRD57_04995.
- H2O + MNXM1105770 => MNXM112 + MNXM89612 in the cytosol_11. MNXR173159_c11, encoded by HRD57_08500.
- H2O + MNXM1105770 => MNXM1108175 + MNXM89612 in the cytosol_11. MNXR189627_c11, encoded by HRD57_08500.
- H2O + MNXM729789 => MNXM112 + MNXM1105941 in the cytosol_11. MNXR173164_c11, encoded by HRD57_08500.
- H2O + MNXM729789 => MNXM1108175 + MNXM1105941 in the cytosol_11. MNXR173165_c11, encoded by HRD57_08500.
- H2O + MNXM728399 => MNXM1108175 + MNXM1105841 in the cytosol_11. MNXR173184_c11, encoded by HRD57_08500.
- H2O + MNXM738847 => MNXM112 + MNXM736685 in the cytosol_11. MNXR173321_c11, encoded by HRD57_08500.
- H2O + MNXM738847 => MNXM1108175 + MNXM736685 in the cytosol_11. MNXR173322_c11, encoded by HRD57_08500.
- H2O + MNXM729340 => MNXM112 + MNXM1108339 in the cytosol_11. MNXR173345_c11, encoded by HRD57_08500.
- H2O + MNXM729340 => MNXM1108175 + MNXM1108339 in the cytosol_11. MNXR144926_c11, encoded by HRD57_08500.
- H2O + MNXM34411 => MNXM112 + MNXM741363 in the cytosol_11. MNXR173384_c11, encoded by HRD57_08500.
- MNXM162496 + MNXM741363 => H2O + MNXM1888 in the cytosol_11. MNXR135328_c11_r, encoded by HRD57_08500.
- H2O + MNXM1888 => MNXM162496 + MNXM741363 in the cytosol_11. MNXR135328_c11, encoded by HRD57_08500.
- MNXM162496 + MNXM96917 => H2O + MNXM1104230 in the cytosol_11. MNXR134406_c11_r, encoded by HRD57_08500.
- H2O + MNXM1104230 => MNXM162496 + MNXM96917 in the cytosol_11. MNXR134406_c11, encoded by HRD57_08500.
- H2O + MNXM1104230 => MNXM1108176 + MNXM96917 in the cytosol_11. MNXR136695_c11, encoded by HRD57_08500.
- H2O + MNXM1104230 => MNXM112 + MNXM96917 in the cytosol_11. MNXR173363_c11, encoded by HRD57_08500.
- H2O + MNXM1104230 => MNXM1108175 + MNXM96917 in the cytosol_11. MNXR173364_c11, encoded by HRD57_08500.
- H2O + MNXM1888 => MNXM1108176 + MNXM741363 in the cytosol_11. MNXR148752_c11, encoded by HRD57_08500.
- H2O + MNXM34411 => MNXM1108175 + MNXM741363 in the cytosol_11. MNXR173385_c11, encoded by HRD57_08500.
- H2O + MNXM7214 => MNXM1105026 + MNXM728224 in the cytosol_11. MNXR173405_c11, encoded by HRD57_02555 or HRD57_09305 or HRD57_09600 or HRD57_04995.
- H2O + MNXM7214 => MNXM1105027 + MNXM728224 in the cytosol_11. MNXR173406_c11, encoded by HRD57_02555 or HRD57_09305 or HRD57_09600 or HRD57_04995.
- H2O + MNXM1103327 => MNXM1105026 + MNXM1107777 in the cytosol_11. MNXR166700_c11, encoded by HRD57_02555 or HRD57_09305 or HRD57_09600 or HRD57_04995.
- H2O + MNXM1103327 => MNXM1105027 + MNXM1107777 in the cytosol_11. MNXR173408_c11, encoded by HRD57_02555 or HRD57_09305 or HRD57_09600 or HRD57_04995.
- H2O + MNXM41030 => MNXM1108175 + MNXM1103965 in the cytosol_11. MNXR173435_c11, encoded by HRD57_08500.
- H2O + MNXM94643 => MNXM1105026 in the cytosol_11. MNXR173460_c11, encoded by HRD57_02555 or HRD57_09305 or HRD57_09600 or HRD57_04995.
- H2O + MNXM5039 => MNXM9 + MNXM1104545 in the cytosol_11. MNXR116282_c11, no gene assigned.
- H2O + MNXM11529 => MNXM9 + MNXM1108092 in the cytosol_11. MNXR122463_c11, encoded by HRD57_06195.
- MNXM1100579 + MNXM114455 => MNXM11 + MNXM1100527 in the cytosol_11. MNXR119576_c11, encoded by HRD57_04470.
- 6 H2O + cpd90008 => 6 Maltose + D-Glucose in the extracellular space. rxn90034_c11, encoded by HRD57_04900 or HRD57_04905.
- 499 H2O + cpd90020 => 500 D-Glucose in the extracellular space. rxn90112_c11, encoded by HRD57_02555 or HRD57_09305 or HRD57_09600 or HRD57_04995.
- H2O + MNXM1189 => MNXM11 + MNXM1103285 in the cytosol_11. MNXR188692_c11, encoded by HLV32_RS08350.
- MNXM1107694 => H2O + MNXM854 in the cytosol_11. MNXR153725_c11, encoded by HLV32_RS11300.
- MNXM4269 => H2O + MNXM397 in the cytosol_11. MNXR105370_c11, encoded by HLV32_RS01115.
- 3 H2O + MNXM397 => 2 MNXM1 + 3 MNXM9 + MNXM730300 in the cytosol_11. MNXR151842_c11, encoded by HRD57_03180.
- MNXM730300 => MNXM734590 + MNXM728662 in the cytosol_11. MNXR151400_c11, no gene assigned.
- H2O + MNXM397 => MNXM1 + MNXM11 + MNXM1107940 in the cytosol_11. MNXR192418_c11, encoded by HRD57_01725 or HRD57_11580 or HRD57_07875.
- H2O + MNXM1107940 => MNXM9 + MNXM730300 in the cytosol_11. MNXR151449_c11, encoded by HRD57_01725 or HRD57_09800 or HRD57_11580.
- 3 H2O + MNXM397 => 2 MNXM1 + 3 MNXM9 + MNXM730301 in the cytosol_11. MNXR151843_c11, encoded by HRD57_06195.
- H2O + MNXM367 => MNXM1 + MNXM90 + MNXM66 in the cytosol_11. MNXR100410_c11, encoded by HLV32_RS04140 and HLV32_RS10890.
- MNXM1805 => MNXM13 + MNXM114184 in the cytosol_11. MNXR110387_c11, no gene assigned.
- MNXM737997 => H2O + MNXM46 in the cytosol_11. MNXR104718_c11, encoded by HLV32_RS02040 or HLV32_RS02035.
- H2O + MNXM729872 => MNXM1105732 + MNXM1106761 in the cytosol_11. MNXR123348_c11, encoded by HLV32_RS00190 or HLV32_RS07545 or HLV32_RS00360 or HLV32_RS07545.
- H2O + MNXM1137716 => MNXM9 + MNXM1105941 in the cytosol_11. MNXR195409_c11, encoded by HLV32_RS00985.
- H2O + MNXM146502 => MNXM1 + MNXM1106891 + MNXM83847 in the cytosol_11. MNXR135887_c11, encoded by HLV32_RS10925.
- H2O + MNXM2063 => MNXM9 + MNXM1105941 in the cytosol_11. MNXR189729_c11, encoded by HLV32_RS00985.
- H2O + MNXM1137 => MNXM1 + MNXM13 + MNXM114184 in the cytosol_11. MNXR110012_c11, no gene assigned.
- H2O + MNXM146497 => MNXM1 + MNXM734941 + MNXM83847 in the cytosol_11. MNXR135882_c11, encoded by HLV32_RS10925.
- MNXM728213 => H2O + MNXM555 in the cytosol_11. MNXR146201_c11, no gene assigned.
- H2O + MNXM5490 => 2 MNXM1 + MNXM66 + MNXM83847 in the cytosol_11. MNXR135863_c11, encoded by HLV32_RS10925.
- H2O + MNXM1137 => MNXM1 + MNXM13 + MNXM738834 in the cytosol_11. MNXR134600_c11, no gene assigned.
- Cis cis dodedec 3 6 dienoyl CoA => Trans cis dodedec 2 6 dienoyl CoA in the cytosol_14. Cis trans isomerization  cis trans isomerization  3Z 6Z dodec dienoyl CoA, encoded by HLV39_RS04235.
- H2O + Trans cis dodedec 2 6 dienoyl CoA => S 3 hydroxy 6Z dodedecenyl CoA in the cytosol_14. 3 hydroxyacyl CoA dehydratase  3 hydroxy  6Z  dodedecenyl CoA, encoded by HLV39_RS04235 or HLV39_RS03725.